Path2Models BMID000000140333: Peptidoglycan biosynthesis
Organism: Phycisphaera mikurensis (strain NBRC 102666 / KCTC 22515 / FYK2301M01)
14 reactions and 10 genes.
The model assigns no subsystems; reactions are grouped by the KEGG pathway of their KEGG reaction, so a group may be only a fragment of its pathway. Arrows are two-way because the pipeline did not curate directions.

1. UDP-N-acetylmuramoyl-L-alanyl-D-glutamyl-meso-2,6-diaminoheptanedioate:D-alanyl-D-alanine ligase(ADP-forming), EC 6.3.2.10, 6.3.2.15
   H(+) + UDP-N-acetylmuramoyl-L-alanyl-D-glutamyl-6-carboxy-L-lysyl-D-alanyl-D-alanine + ADP + phosphate <=> UDP-N-acetylmuramoyl-L-alanyl-D-gamma-glutamyl-meso-2,6-diaminoheptanedioate(4-) + ATP + D-alanyl-D-alanine  (intracellular)
   Genes: PSMK_24970

2. D-alanine:D-alanine ligase (ADP-forming), EC 6.3.2.4
   H(+) + D-alanyl-D-alanine + ADP + phosphate <=> 2 D-alanine zwitterion + ATP  (intracellular)
   Genes: PSMK_20580

3. UDP-N-acetylmuramoyl-L-alanyl-D-glutamyl-L-lysine:alanyl-D-alanine ligase (ADP-forming), EC 6.3.2.10
   H(+) + ADP + UDP-N-acetyl-alpha-D-muramoyl-L-alanyl-gamma-D-glutamyl-L-lysyl-D-alanyl-D-alanine + phosphate <=> ATP + D-alanyl-D-alanine + UDP-N-acetylmuramoyl-L-alanyl-D-gamma-glutamyl-L-lysine(3-)  (intracellular)
   Genes: PSMK_24970

4. UDP-N-acetylmuramoyl-L-alanyl-D-glutamate:(L)-meso-2,6-diaminoheptanedioate gamma-ligase (ADP-forming), EC 6.3.2.13
   H(+) + UDP-N-acetylmuramoyl-L-alanyl-D-gamma-glutamyl-meso-2,6-diaminoheptanedioate(4-) + ADP + phosphate <=> ATP + meso-2,6-diaminopimelic acid dizwitterion + UDP-N-acetylmuramoyl-L-alanyl-D-glutamate(4-)  (intracellular)
   Genes: PSMK_05440

5. UDP-N-acetylmuramoyl-L-alanine:D-glutamate ligase(ADP-forming), EC 6.3.2.9
   H(+) + ADP + phosphate + UDP-N-acetylmuramoyl-L-alanyl-D-glutamate(4-) <=> UDP-N-acetylmuramoyl-L-alaninate(3-) + ATP + D-glutamate  (intracellular)
   Genes: PSMK_14660

6. UDP-N-acetylmuramate:L-alanine ligase (ADP-forming), EC 6.3.2.8
   H(+) + UDP-N-acetylmuramoyl-L-alaninate(3-) + ADP + phosphate <=> ATP + L-alanine zwitterion + UDP-N-acetyl-alpha-D-muramate  (intracellular)
   Genes: PSMK_24040

7. UDP-N-acetylmuramate:NADP+ oxidoreductase, EC 1.1.1.158
   H(+) + NADH(2-) + UDP-N-acetyl-3-O-(1-carboxylatovinyl)-alpha-D-glucosamine <=> UDP-N-acetyl-alpha-D-muramate + NAD(+)  (intracellular)
   Genes: PSMK_07190

8. UDP-N-acetylmuramate:NADP+ oxidoreductase, EC 1.1.1.158
   H(+) + UDP-N-acetyl-3-O-(1-carboxylatovinyl)-alpha-D-glucosamine + NADPH <=> NADP(+) + UDP-N-acetyl-alpha-D-muramate  (intracellular)
   Genes: PSMK_07190

9. undecaprenyl-diphosphate phosphohydrolase, EC 3.6.1.27
   H2O + Undecaprenyl diphosphate <=> H(+) + ditrans,octacis-undecaprenyl phosphate + phosphate  (intracellular)
   Genes: PSMK_14590

10. UDPMurAc(oyl-L-Ala-D-gamma-Glu-L-Lys-D-Ala-D-Ala):undecaprenyl-phosphate phospho-N-acetylmuramoyl-pentapeptide-transferase, EC 2.7.8.13
   undecaprenyldiphosphonato-N-acetylmuramoyl-L-alanyl-D-gamma-glutamyl-L-lysyl-D-alanyl-D-alanine + UMP(2-) <=> UDP-N-acetyl-alpha-D-muramoyl-L-alanyl-gamma-D-glutamyl-L-lysyl-D-alanyl-D-alanine + ditrans,octacis-undecaprenyl phosphate  (intracellular)
   Genes: PSMK_24980

11. UDP-N-acetylmuramoyl-L-alanyl-gamma-D-glutamyl-meso-2,6-diaminopimeloyl-D-alanyl-D-alanine:undecaprenyl-phosphate phospho-N-acetylmuramoyl-pentapeptide-transferase, EC 2.7.8.13
   UDP-N-acetylmuramoyl-L-alanyl-D-glutamyl-6-carboxy-L-lysyl-D-alanyl-D-alanine + ditrans,octacis-undecaprenyl phosphate <=> N-acetylmuramoyl-L-alanyl-D-glutamyl-meso-2,6-diaminopimelyl-D-alanyl-D-alanine-diphosphoundecaprenol + UMP(2-)  (intracellular)
   Genes: PSMK_24980

12. UDP-N-acetyl-D-glucosamine:undecaprenyl-diphospho-N-acetylmuramoyl-L-alanyl-gamma-D-glutamyl-meso-2,6-diaminopimeloyl-D-alanyl-D-alanine 4-beta-N-acetylglucosaminlytransferase, EC 2.4.1.227
   H(+) + N-acetylmuramoyl-L-alanyl-D-glutamyl-meso-2,6-diaminopimelyl-D-alanyl-D-alanine-diphosphoundecaprenyl-N-acetylglucosamine + UDP <=> N-acetylmuramoyl-L-alanyl-D-glutamyl-meso-2,6-diaminopimelyl-D-alanyl-D-alanine-diphosphoundecaprenol + UDP-N-acetyl-alpha-D-glucosamine(2-)  (intracellular)
   Genes: PSMK_07970

13. Phosphoenolpyruvate:UDP-N-acetyl-D-glucosamine 1-carboxyvinyl-transferase, EC 2.5.1.7
   UDP-N-acetyl-alpha-D-glucosamine(2-) + phosphoenolpyruvate <=> UDP-N-acetyl-3-O-(1-carboxylatovinyl)-alpha-D-glucosamine + phosphate  (intracellular)
   Genes: PSMK_28350

14. UDP-N-acetyl-D-glucosamine:N-acetyl-alpha-D-muramyl(oyl-L-Ala-gamma-D-Glu-L-Lys-D-Ala-D-Ala)-diphosphoundecaprenol 4-beta-N-acetylglucosaminlytransferase, EC 2.4.1.227
   H(+) + undecaprenyldiphosphonato-N-acetyl-(N-acetylglucosaminyl)muramoyl-L-alanyl-gamma-D-glutamyl-L-lysyl-D-alanyl-D-alanine + UDP <=> undecaprenyldiphosphonato-N-acetylmuramoyl-L-alanyl-D-gamma-glutamyl-L-lysyl-D-alanyl-D-alanine + UDP-N-acetyl-alpha-D-glucosamine(2-)  (intracellular)
   Genes: PSMK_07970

Genes: PSMK_24970, PSMK_05440, PSMK_24040, PSMK_14660, PSMK_20580, PSMK_28350, PSMK_07190, PSMK_14590, PSMK_07970, PSMK_24980